De Novo Triacylglycerol Biosynthesis TG(i-21:0/16:0/i-13:0) (SMP0040872, PW041776)

Organism: Homo sapiens
Category: Metabolic

Summary
A triglyceride (TG, triacylglycerol, TAG, or triacylglyceride) is an ester derived from glycerol and three fatty acids. Triglycerides are the main constituents of body fat in humans and other animals, as well as vegetable fat. They are also present in the blood to enable the bidirectional transference of adipose fat and blood glucose from the liver, and are a major component of human skin oils. (Wikipedia) De novo biosynthesis of triglycerides is also known as the phosphatidic acid pathway, and it is mainly associated with the liver and adipose tissue. All membrane-localized enzymes are coloured dark green in the image. First, dihydroxyacetone phosphate (or glycerone phosphate) from glycolysis is used by the cytosolic enzyme glycerol-3-phosphate dehydrogenase [NAD(+)] to synthesize sn-glycerol 3-phosphate. Second, the mitochondrial outer membrane enzyme glycerol-3-phosphate acyltransferase esterifies an acyl-group to the sn-1 position of sn-glycerol 3-phosphate to form 1-acyl-sn-glycerol 3-phosphate (lysophosphatidic acid or LPA). The next three steps are localized to the endoplasmic reticulum membrane. The enzyme 1-acyl-sn-glycerol-3-phosphate acyltransferase converts LPA into phosphatidic acid (1,2-diacyl-sn-glycerol 3-phosphate) by esterifying an acyl-group to the sn-2 position of the glycerol backbone. Next, magnesium-dependent phosphatidate phosphatase catalyzes the conversion of phosphatidic acid into diacylglycerol. Last, the enzyme diacylglycerol O-acyltransferase synthesizes triacylglycerol from diacylglycerol and a fatty acyl-CoA.

Steps
1. NADH + Dihydroxyacetone phosphate + Hydrogen Ion => NAD + Glycerol 3-phosphate; catalysed by Glycerol-3-phosphate dehydrogenase [NAD(+)], cytoplasmic (GPD1)
2. Isoheneicosanoyl-CoA + Glycerol 3-phosphate => Coenzyme A + LPA(i-21:0/0:0); catalysed by Glycerol-3-phosphate acyltransferase 1, mitochondrial (GPAM)
3. Palmityl-CoA + LPA(i-21:0/0:0) => Coenzyme A + PA(i-21:0/16:0); catalysed by 1-acyl-sn-glycerol-3-phosphate acyltransferase alpha (AGPAT1)
4. Water + PA(i-21:0/16:0) => DG(i-21:0/16:0/0:0) + Phosphate; catalysed by Phosphatidate phosphatase LPIN1 (LPIN1)
5. DG(i-21:0/16:0/0:0) + Isotridecanoyl-CoA => Coenzyme A + TG(i-21:0/16:0/i-13:0); catalysed by Diacylglycerol O-acyltransferase 1 (DGAT1)

Linked pathways
Glycolysis via Dihydroxyacetone phosphate

Proteins
Glycerol-3-phosphate acyltransferase 1, mitochondrial (GPAM, Q9HCL2); Glycerol-3-phosphate dehydrogenase [NAD(+)], cytoplasmic (GPD1, P21695); 1-acyl-sn-glycerol-3-phosphate acyltransferase alpha (AGPAT1, Q99943); Diacylglycerol O-acyltransferase 1 (DGAT1, O75907); Phosphatidate phosphatase LPIN1 (LPIN1, Q14693)

Metabolites
Coenzyme A; DG(i-21:0/16:0/0:0); Dihydroxyacetone phosphate; Glycerol 3-phosphate; Hydrogen Ion; Isoheneicosanoyl-CoA; Isotridecanoyl-CoA; LPA(i-21:0/0:0); NAD; NADH; PA(i-21:0/16:0); Palmityl-CoA; Phosphate; TG(i-21:0/16:0/i-13:0); Water

References
PMID 18238778, PMID 21873652, PMID 16214399, PMID 8944226, PMID 24549054, PMID 7772607, PMID 14702039, PMID 17974005